One subsystem of 54571.0 (lanl/friendlyNets), a genome-scale metabolic model of Streptomyces venezuelae: 16 reactions and 16 genes.
The model file names no subsystems; reactions are grouped by the subsystem or pathway that their identifiers have in BiGG, VMH, KEGG or MetaCyc, so a group may be only a fragment of its pathway.

- D-Ribose + ATP → ADP + H+ + ribose-5-phosphate in the cytosol. ATP:D-ribose 5-phosphotransferase (EC 2.7.1.15), encoded by WP_015032889.1.
- ribose-5-phosphate ⇌ D-Ribulose5-phosphate in the cytosol. D-ribose-5-phosphate aldose-ketose-isomerase (EC 5.3.1.6), encoded by WP_015033614.1.
- D-Ribulose5-phosphate ⇌ D-Xylulose5-phosphate in the cytosol. D-Ribulose-5-phosphate 3-epimerase (EC 5.1.3.1), encoded by WP_015032267.1.
- Phosphate + D-Xylulose5-phosphate → H2O + Glyceraldehyde3-phosphate + Acetylphosphate in the cytosol. D-Xylulose 5-phosphate D-glyceraldehyde-3-phosphate-lyase (adding phosphate; acetyl-phosphate-forming) (EC 4.1.2.22, 4.1.2.9), encoded by WP_015037112.1.
- 2-Keto-3-deoxy-6-phosphogluconate ⇌ Pyruvate + Glyceraldehyde3-phosphate in the cytosol. 2-dehydro-3-deoxy-D-gluconate-6-phosphate D-glyceraldehyde-3-phosphate-lyase (EC 4.1.2.-, 4.1.2.14), encoded by WP_015033197.1.
- Sedoheptulose7-phosphate + Glyceraldehyde3-phosphate ⇌ D-fructose-6-phosphate + D-Erythrose4-phosphate in the cytosol. sedoheptulose-7-phosphate:D-glyceraldehyde-3-phosphate glyceronetransferase (EC 2.2.1.2), encoded by WP_015032770.1.
- deoxyribose-5-phosphate ⇌ Acetaldehyde + Glyceraldehyde3-phosphate in the cytosol. 2-deoxy-D-ribose-5-phosphate acetaldehyde-lyase (D-glyceraldehyde-3-phosphate-forming) (EC 4.1.2.4), encoded by WP_041662809.1.
- Glyceraldehyde3-phosphate + Sedoheptulose7-phosphate ⇌ ribose-5-phosphate + D-Xylulose5-phosphate in the cytosol. Sedoheptulose-7-phosphate:D-glyceraldehyde-3-phosphate glycolaldehyde transferase (EC 2.2.1.1), encoded by WP_015032769.1.
- ATP + ribose-5-phosphate ⇌ AMP + H+ + PRPP in the cytosol. ATP:D-ribose-5-phosphate diphosphotransferase (EC 2.7.6.1), encoded by WP_015034148.1.
- 6-phospho-D-glucono-1-5-lactone + H2O → H+ + 6-Phospho-D-gluconate in the cytosol. 6-Phospho-D-glucono-1,5-lactone lactonohydrolase (EC 3.1.1.31), encoded by WP_015032773.1.
- NADP + 6-Phospho-D-gluconate → NADPH + CO2 + D-Ribulose5-phosphate in the cytosol. 6-Phospho-D-gluconate:NADP+ 2-oxidoreductase (decarboxylating) (EC 1.1.1.351, 1.1.1.44), encoded by WP_041662643.1.
- ADP + H+ + deoxyribose-5-phosphate ⇌ Thyminose + ATP in the cytosol. Deoxyribokinase (EC 2.7.1.15), encoded by WP_015032889.1.
- Gluconolactone + H2O → H+ + GLCN in the cytosol. D-Glucono-1,5-lactone lactonohydrolase (EC 3.1.1.17), encoded by WP_015037823.1 or WP_015033182.1.
- GLCN → 2-keto-3-deoxygluconate + H2O in the cytosol. D-gluconate hydro-lyase (2-dehydro-3-deoxy-D-gluconate-forming) (EC 4.2.1.140, 4.2.1.39), encoded by WP_015037821.1.
- ATP + 2-keto-3-deoxygluconate → ADP + H+ + 2-Keto-3-deoxy-6-phosphogluconate in the cytosol. ATP:2-dehydro-3-deoxy-D-gluconate 6-phosphotransferase (EC 2.7.1.178, 2.7.1.45), encoded by WP_015035855.1.
- ATP + GLCN → ADP + H+ + 6-Phospho-D-gluconate in the cytosol. ATP:D-Gluconate 6-phosphotransferase (EC 2.7.1.12), encoded by WP_015032483.1.

Genes: WP_015037821.1, WP_015033197.1, WP_015033614.1, WP_015032889.1, WP_015035855.1, WP_015032267.1, WP_015032773.1, WP_015032770.1, WP_041662809.1, WP_015034148.1, WP_041662643.1, WP_015037112.1, WP_015032769.1, WP_015032483.1, WP_015037823.1, WP_015033182.1

Subsystem: Pentose phosphate pathway